Reactions with no subsystem in an organism or community that the file does not name (part 24 of 174)
Subsystem of irreversible_cochliobolus_maize_leaf_community (niazchebuet/mazie_CH), a genome-scale metabolic model of an organism or community that the file does not name. It holds 3767 reactions and 3447 genes.

750. (fwd) (MR00811[d]_FWD)
   Malonyl-[Acyl-Carrier Protein] + Cis-Delta13-Lacceroyl-Acps -> Cis-Delta15-3-Oxo-Gheddoyl-Acps + CO2 + Holo-Acp-Synthases  (d)
   Genes: GRMZM2G003190 or GRMZM2G012863 or GRMZM2G003190 or GRMZM2G168956 or GRMZM2G003190 or fae2 or GRMZM2G003190 or GRMZM2G111677 or GRMZM2G003190 or GRMZM5G854500 or GRMZM2G003190 or GRMZM2G151476 or GRMZM2G003190 or GRMZM2G152105 or GRMZM2G003190 or GRMZM2G104626 or GRMZM2G003190 or AC233893.1_FGP003 or GRMZM2G003190 or GRMZM2G036411 or GRMZM2G003190 or GRMZM2G060481 or GRMZM2G003190 or GRMZM2G393897 or GRMZM2G003190 or GRMZM2G108894 or GRMZM2G003190 or GRMZM2G072205 or GRMZM2G003190 or GRMZM2G135498 or GRMZM2G003190 or GRMZM2G168304 or GRMZM2G003190 or GRMZM2G160417 or GRMZM2G003190 or GRMZM2G156620 or GRMZM2G003190 or GRMZM2G477683 or GRMZM2G003190 or GRMZM2G007757 or GRMZM2G003190 or GRMZM2G569948 or GRMZM2G003190 or GRMZM5G894016 or GRMZM2G003190 or GRMZM2G003501 or GRMZM2G003190 or GRMZM2G062718 or GRMZM2G003190 or GRMZM2G409312 or GRMZM2G003190 or GRMZM2G022563 or GRMZM2G003190 or GRMZM2G124335 or GRMZM2G003190 or GRMZM2G445602 or GRMZM2G003190 or GRMZM2G164974 or GRMZM2G003190 or GRMZM2G149636 or GRMZM2G003190 or GRMZM2G003138 or GRMZM2G003190 or GRMZM2G063024 or GRMZM2G003190 or GRMZM2G380650 or GRMZM2G003190 or GRMZM2G167438 or GRMZM2G012863 or GRMZM2G168956 or GRMZM2G012863 or fae2 or GRMZM2G012863 or GRMZM2G111677 or GRMZM2G012863 or GRMZM5G854500 or GRMZM2G012863 or GRMZM2G151476 or GRMZM2G012863 or GRMZM2G152105 or GRMZM2G012863 or GRMZM2G104626 or GRMZM2G012863 or AC233893.1_FGP003 or GRMZM2G012863 or GRMZM2G036411 or GRMZM2G012863 or GRMZM2G060481 or GRMZM2G012863 or GRMZM2G393897 or GRMZM2G012863 or GRMZM2G108894 or GRMZM2G012863 or GRMZM2G072205 or GRMZM2G012863 or GRMZM2G135498 or GRMZM2G012863 or GRMZM2G168304 or GRMZM2G012863 or GRMZM2G160417 or GRMZM2G012863 or GRMZM2G156620 or GRMZM2G012863 or GRMZM2G477683 or GRMZM2G012863 or GRMZM2G007757 or GRMZM2G012863 or GRMZM2G569948 or GRMZM2G012863 or GRMZM5G894016 or GRMZM2G012863 or GRMZM2G003501 or GRMZM2G012863 or GRMZM2G062718 or GRMZM2G012863 or GRMZM2G409312 or GRMZM2G012863 or GRMZM2G022563 or GRMZM2G012863 or GRMZM2G124335 or GRMZM2G012863 or GRMZM2G445602 or GRMZM2G012863 or GRMZM2G164974 or GRMZM2G012863 or GRMZM2G149636 or GRMZM2G012863 or GRMZM2G003138 or GRMZM2G012863 or GRMZM2G063024 or GRMZM2G012863 or GRMZM2G380650 or GRMZM2G012863 or GRMZM2G167438 or GRMZM2G168956 or fae2 or GRMZM2G168956 or GRMZM2G111677 or GRMZM2G168956 or GRMZM5G854500 or GRMZM2G168956 or GRMZM2G151476 or GRMZM2G168956 or GRMZM2G152105 or GRMZM2G168956 or GRMZM2G104626 or GRMZM2G168956 or AC233893.1_FGP003 or GRMZM2G168956 or GRMZM2G036411 or GRMZM2G168956 or GRMZM2G060481 or GRMZM2G168956 or GRMZM2G393897 or GRMZM2G168956 or GRMZM2G108894 or GRMZM2G168956 or GRMZM2G072205 or GRMZM2G168956 or GRMZM2G135498 or GRMZM2G168956 or GRMZM2G168304 or GRMZM2G168956 or GRMZM2G160417 or GRMZM2G168956 or GRMZM2G156620 or GRMZM2G168956 or GRMZM2G477683 or GRMZM2G168956 or GRMZM2G007757 or GRMZM2G168956 or GRMZM2G569948 or GRMZM2G168956 or GRMZM5G894016 or GRMZM2G168956 or GRMZM2G003501 or GRMZM2G168956 or GRMZM2G062718 or GRMZM2G168956 or GRMZM2G409312 or GRMZM2G168956 or GRMZM2G022563 or GRMZM2G168956 or GRMZM2G124335 or GRMZM2G168956 or GRMZM2G445602 or GRMZM2G168956 or GRMZM2G164974 or GRMZM2G168956 or GRMZM2G149636 or GRMZM2G168956 or GRMZM2G003138 or GRMZM2G168956 or GRMZM2G063024 or GRMZM2G168956 or GRMZM2G380650 or GRMZM2G168956 or GRMZM2G167438 or fae2 or GRMZM2G111677 or fae2 or GRMZM5G854500 or fae2 or GRMZM2G151476 or fae2 or GRMZM2G152105 or fae2 or GRMZM2G104626 or fae2 or AC233893.1_FGP003 or fae2 or GRMZM2G036411 or fae2 or GRMZM2G060481 or fae2 or GRMZM2G393897 or fae2 or GRMZM2G108894 or fae2 or GRMZM2G072205 or fae2 or GRMZM2G135498 or fae2 or GRMZM2G168304 or fae2 or GRMZM2G160417 or fae2 or GRMZM2G156620 or fae2 or GRMZM2G477683 or fae2 or GRMZM2G007757 or fae2 or GRMZM2G569948 or fae2 or GRMZM5G894016 or fae2 or GRMZM2G003501 or fae2 or GRMZM2G062718 or fae2 or GRMZM2G409312 or fae2 or GRMZM2G022563 or fae2 or GRMZM2G124335 or fae2 or GRMZM2G445602 or fae2 or GRMZM2G164974 or fae2 or GRMZM2G149636 or fae2 or GRMZM2G003138 or fae2 or GRMZM2G063024 or fae2 or GRMZM2G380650 or fae2 or GRMZM2G167438 or GRMZM2G111677 or GRMZM5G854500 or GRMZM2G111677 or GRMZM2G151476 or GRMZM2G111677 or GRMZM2G152105 or GRMZM2G111677 or GRMZM2G104626 or GRMZM2G111677 or AC233893.1_FGP003 or GRMZM2G111677 or GRMZM2G036411 or GRMZM2G111677 or GRMZM2G060481 or GRMZM2G111677 or GRMZM2G393897 or GRMZM2G111677 or GRMZM2G108894 or GRMZM2G111677 or GRMZM2G072205 or GRMZM2G111677 or GRMZM2G135498 or GRMZM2G111677 or GRMZM2G168304 or GRMZM2G111677 or GRMZM2G160417 or GRMZM2G111677 or GRMZM2G156620 or GRMZM2G111677 or GRMZM2G477683 or GRMZM2G111677 or GRMZM2G007757 or GRMZM2G111677 or GRMZM2G569948 or GRMZM2G111677 or GRMZM5G894016 or GRMZM2G111677 or GRMZM2G003501 or GRMZM2G111677 or GRMZM2G062718 or GRMZM2G111677 or GRMZM2G409312 or GRMZM2G111677 or GRMZM2G022563 or GRMZM2G111677 or GRMZM2G124335 or GRMZM2G111677 or GRMZM2G445602 or GRMZM2G111677 or GRMZM2G164974 or GRMZM2G111677 or GRMZM2G149636 or GRMZM2G111677 or GRMZM2G003138 or GRMZM2G111677 or GRMZM2G063024 or GRMZM2G111677 or GRMZM2G380650 or GRMZM2G111677 or GRMZM2G167438 or GRMZM5G854500 or GRMZM2G151476 or GRMZM5G854500 or GRMZM2G152105 or GRMZM5G854500 or GRMZM2G104626 or GRMZM5G854500 or AC233893.1_FGP003 or GRMZM5G854500 or GRMZM2G036411 or GRMZM5G854500 or GRMZM2G060481 or GRMZM5G854500 or GRMZM2G393897 or GRMZM5G854500 or GRMZM2G108894 or GRMZM5G854500 or GRMZM2G072205 or GRMZM5G854500 or GRMZM2G135498 or GRMZM5G854500 or GRMZM2G168304 or GRMZM5G854500 or GRMZM2G160417 or GRMZM5G854500 or GRMZM2G156620 or GRMZM5G854500 or GRMZM2G477683 or GRMZM5G854500 or GRMZM2G007757 or GRMZM5G854500 or GRMZM2G569948 or GRMZM5G854500 or GRMZM5G894016 or GRMZM5G854500 or GRMZM2G003501 or GRMZM5G854500 or GRMZM2G062718 or GRMZM5G854500 or GRMZM2G409312 or GRMZM5G854500 or GRMZM2G022563 or GRMZM5G854500 or GRMZM2G124335 or GRMZM5G854500 or GRMZM2G445602 or GRMZM5G854500 or GRMZM2G164974 or GRMZM5G854500 or GRMZM2G149636 or GRMZM5G854500 or GRMZM2G003138 or GRMZM5G854500 or GRMZM2G063024 or GRMZM5G854500 or GRMZM2G380650 or GRMZM5G854500 or GRMZM2G167438 or GRMZM2G151476 or GRMZM2G152105 or GRMZM2G151476 or GRMZM2G104626 or GRMZM2G151476 or AC233893.1_FGP003 or GRMZM2G151476 or GRMZM2G036411 or GRMZM2G151476 or GRMZM2G060481 or GRMZM2G151476 or GRMZM2G393897 or GRMZM2G151476 or GRMZM2G108894 or GRMZM2G151476 or GRMZM2G072205 or GRMZM2G151476 or GRMZM2G135498 or GRMZM2G151476 or GRMZM2G168304 or GRMZM2G151476 or GRMZM2G160417 or GRMZM2G151476 or GRMZM2G156620 or GRMZM2G151476 or GRMZM2G477683 or GRMZM2G151476 or GRMZM2G007757 or GRMZM2G151476 or GRMZM2G569948 or GRMZM2G151476 or GRMZM5G894016 or GRMZM2G151476 or GRMZM2G003501 or GRMZM2G151476 or GRMZM2G062718 or GRMZM2G151476 or GRMZM2G409312 or GRMZM2G151476 or GRMZM2G022563 or GRMZM2G151476 or GRMZM2G124335 or GRMZM2G151476 or GRMZM2G445602 or GRMZM2G151476 or GRMZM2G164974 or GRMZM2G151476 or GRMZM2G149636 or GRMZM2G151476 or GRMZM2G003138 or GRMZM2G151476 or GRMZM2G063024 or GRMZM2G151476 or GRMZM2G380650 or GRMZM2G151476 or GRMZM2G167438 or GRMZM2G152105 or GRMZM2G104626 or GRMZM2G152105 or AC233893.1_FGP003 or GRMZM2G152105 or GRMZM2G036411 or GRMZM2G152105 or GRMZM2G060481 or GRMZM2G152105 or GRMZM2G393897 or GRMZM2G152105 or GRMZM2G108894 or GRMZM2G152105 or GRMZM2G072205 or GRMZM2G152105 or GRMZM2G135498 or GRMZM2G152105 or GRMZM2G168304 or GRMZM2G152105 or GRMZM2G160417 or GRMZM2G152105 or GRMZM2G156620 or GRMZM2G152105 or GRMZM2G477683 or GRMZM2G152105 or GRMZM2G007757 or GRMZM2G152105 or GRMZM2G569948 or GRMZM2G152105 or GRMZM5G894016 or GRMZM2G152105 or GRMZM2G003501 or GRMZM2G152105 or GRMZM2G062718 or GRMZM2G152105 or GRMZM2G409312 or GRMZM2G152105 or GRMZM2G022563 or GRMZM2G152105 or GRMZM2G124335 or GRMZM2G152105 or GRMZM2G445602 or GRMZM2G152105 or GRMZM2G164974 or GRMZM2G152105 or GRMZM2G149636 or GRMZM2G152105 or GRMZM2G003138 or GRMZM2G152105 or GRMZM2G063024 or GRMZM2G152105 or GRMZM2G380650 or GRMZM2G152105 or GRMZM2G167438 or GRMZM2G104626 or AC233893.1_FGP003 or GRMZM2G104626 or GRMZM2G036411 or GRMZM2G104626 or GRMZM2G060481 or GRMZM2G104626 or GRMZM2G393897 or GRMZM2G104626 or GRMZM2G108894 or GRMZM2G104626 or GRMZM2G072205 or GRMZM2G104626 or GRMZM2G135498 or GRMZM2G104626 or GRMZM2G168304 or GRMZM2G104626 or GRMZM2G160417 or GRMZM2G104626 or GRMZM2G156620 or GRMZM2G104626 or GRMZM2G477683 or GRMZM2G104626 or GRMZM2G007757 or GRMZM2G104626 or GRMZM2G569948 or GRMZM2G104626 or GRMZM5G894016 or GRMZM2G104626 or GRMZM2G003501 or GRMZM2G104626 or GRMZM2G062718 or GRMZM2G104626 or GRMZM2G409312 or GRMZM2G104626 or GRMZM2G022563 or GRMZM2G104626 or GRMZM2G124335 or GRMZM2G104626 or GRMZM2G445602 or GRMZM2G104626 or GRMZM2G164974 or GRMZM2G104626 or GRMZM2G149636 or GRMZM2G104626 or GRMZM2G003138 or GRMZM2G104626 or GRMZM2G063024 or GRMZM2G104626 or GRMZM2G380650 or GRMZM2G104626 or GRMZM2G167438 or AC233893.1_FGP003 or GRMZM2G036411 or AC233893.1_FGP003 or GRMZM2G060481 or AC233893.1_FGP003 or GRMZM2G393897 or AC233893.1_FGP003 or GRMZM2G108894 or AC233893.1_FGP003 or GRMZM2G072205 or AC233893.1_FGP003 or GRMZM2G135498 or AC233893.1_FGP003 or GRMZM2G168304 or AC233893.1_FGP003 or GRMZM2G160417 or AC233893.1_FGP003 or GRMZM2G156620 or AC233893.1_FGP003 or GRMZM2G477683 or AC233893.1_FGP003 or GRMZM2G007757 or AC233893.1_FGP003 or GRMZM2G569948 or AC233893.1_FGP003 or GRMZM5G894016 or AC233893.1_FGP003 or GRMZM2G003501 or AC233893.1_FGP003 or GRMZM2G062718 or AC233893.1_FGP003 or GRMZM2G409312 or AC233893.1_FGP003 or GRMZM2G022563 or AC233893.1_FGP003 or GRMZM2G124335 or AC233893.1_FGP003 or GRMZM2G445602 or AC233893.1_FGP003 or GRMZM2G164974 or AC233893.1_FGP003 or GRMZM2G149636 or AC233893.1_FGP003 or GRMZM2G003138 or AC233893.1_FGP003 or GRMZM2G063024 or AC233893.1_FGP003 or GRMZM2G380650 or AC233893.1_FGP003 or GRMZM2G167438 or GRMZM2G036411 or GRMZM2G060481 or GRMZM2G036411 or GRMZM2G393897 or GRMZM2G036411 or GRMZM2G108894 or GRMZM2G036411 or GRMZM2G072205 or GRMZM2G036411 or GRMZM2G135498 or GRMZM2G036411 or GRMZM2G168304 or GRMZM2G036411 or GRMZM2G160417 or GRMZM2G036411 or GRMZM2G156620 or GRMZM2G036411 or GRMZM2G477683 or GRMZM2G036411 or GRMZM2G007757 or GRMZM2G036411 or GRMZM2G569948 or GRMZM2G036411 or GRMZM5G894016 or GRMZM2G036411 or GRMZM2G003501 or GRMZM2G036411 or GRMZM2G062718 or GRMZM2G036411 or GRMZM2G409312 or GRMZM2G036411 or GRMZM2G022563 or GRMZM2G036411 or GRMZM2G124335 or GRMZM2G036411 or GRMZM2G445602 or GRMZM2G036411 or GRMZM2G164974 or GRMZM2G036411 or GRMZM2G149636 or GRMZM2G036411 or GRMZM2G003138 or GRMZM2G036411 or GRMZM2G063024 or GRMZM2G036411 or GRMZM2G380650 or GRMZM2G036411 or GRMZM2G167438 or GRMZM2G060481 or GRMZM2G393897 or GRMZM2G060481 or GRMZM2G108894 or GRMZM2G060481 or GRMZM2G072205 or GRMZM2G060481 or GRMZM2G135498 or GRMZM2G060481 or GRMZM2G168304 or GRMZM2G060481 or GRMZM2G160417 or GRMZM2G060481 or GRMZM2G156620 or GRMZM2G060481 or GRMZM2G477683 or GRMZM2G060481 or GRMZM2G007757 or GRMZM2G060481 or GRMZM2G569948 or GRMZM2G060481 or GRMZM5G894016 or GRMZM2G060481 or GRMZM2G003501 or GRMZM2G060481 or GRMZM2G062718 or GRMZM2G060481 or GRMZM2G409312 or GRMZM2G060481 or GRMZM2G022563 or GRMZM2G060481 or GRMZM2G124335 or GRMZM2G060481 or GRMZM2G445602 or GRMZM2G060481 or GRMZM2G164974 or GRMZM2G060481 or GRMZM2G149636 or GRMZM2G060481 or GRMZM2G003138 or GRMZM2G060481 or GRMZM2G063024 or GRMZM2G060481 or GRMZM2G380650 or GRMZM2G060481 or GRMZM2G167438 or GRMZM2G393897 or GRMZM2G108894 or GRMZM2G393897 or GRMZM2G072205 or GRMZM2G393897 or GRMZM2G135498 or GRMZM2G393897 or GRMZM2G168304 or GRMZM2G393897 or GRMZM2G160417 or GRMZM2G393897 or GRMZM2G156620 or GRMZM2G393897 or GRMZM2G477683 or GRMZM2G393897 or GRMZM2G007757 or GRMZM2G393897 or GRMZM2G569948 or GRMZM2G393897 or GRMZM5G894016 or GRMZM2G393897 or GRMZM2G003501 or GRMZM2G393897 or GRMZM2G062718 or GRMZM2G393897 or GRMZM2G409312 or GRMZM2G393897 or GRMZM2G022563 or GRMZM2G393897 or GRMZM2G124335 or GRMZM2G393897 or GRMZM2G445602 or GRMZM2G393897 or GRMZM2G164974 or GRMZM2G393897 or GRMZM2G149636 or GRMZM2G393897 or GRMZM2G003138 or GRMZM2G393897 or GRMZM2G063024 or GRMZM2G393897 or GRMZM2G380650 or GRMZM2G393897 or GRMZM2G167438 or GRMZM2G108894 or GRMZM2G072205 or GRMZM2G108894 or GRMZM2G135498 or GRMZM2G108894 or GRMZM2G168304 or GRMZM2G108894 or GRMZM2G160417 or GRMZM2G108894 or GRMZM2G156620 or GRMZM2G108894 or GRMZM2G477683 or GRMZM2G108894 or GRMZM2G007757 or GRMZM2G108894 or GRMZM2G569948 or GRMZM2G108894 or GRMZM5G894016 or GRMZM2G108894 or GRMZM2G003501 or GRMZM2G108894 or GRMZM2G062718 or GRMZM2G108894 or GRMZM2G409312 or GRMZM2G108894 or GRMZM2G022563 or GRMZM2G108894 or GRMZM2G124335 or GRMZM2G108894 or GRMZM2G445602 or GRMZM2G108894 or GRMZM2G164974 or GRMZM2G108894 or GRMZM2G149636 or GRMZM2G108894 or GRMZM2G003138 or GRMZM2G108894 or GRMZM2G063024 or GRMZM2G108894 or GRMZM2G380650 or GRMZM2G108894 or GRMZM2G167438 or GRMZM2G072205 or GRMZM2G135498 or GRMZM2G072205 or GRMZM2G168304 or GRMZM2G072205 or GRMZM2G160417 or GRMZM2G072205 or GRMZM2G156620 or GRMZM2G072205 or GRMZM2G477683 or GRMZM2G072205 or GRMZM2G007757 or GRMZM2G072205 or GRMZM2G569948 or GRMZM2G072205 or GRMZM5G894016 or GRMZM2G072205 or GRMZM2G003501 or GRMZM2G072205 or GRMZM2G062718 or GRMZM2G072205 or GRMZM2G409312 or GRMZM2G072205 or GRMZM2G022563 or GRMZM2G072205 or GRMZM2G124335 or GRMZM2G072205 or GRMZM2G445602 or GRMZM2G072205 or GRMZM2G164974 or GRMZM2G072205 or GRMZM2G149636 or GRMZM2G072205 or GRMZM2G003138 or GRMZM2G072205 or GRMZM2G063024 or GRMZM2G072205 or GRMZM2G380650 or GRMZM2G072205 or GRMZM2G167438 or GRMZM2G135498 or GRMZM2G168304 or GRMZM2G135498 or GRMZM2G160417 or GRMZM2G135498 or GRMZM2G156620 or GRMZM2G135498 or GRMZM2G477683 or GRMZM2G135498 or GRMZM2G007757 or GRMZM2G135498 or GRMZM2G569948 or GRMZM2G135498 or GRMZM5G894016 or GRMZM2G135498 or GRMZM2G003501 or GRMZM2G135498 or GRMZM2G062718 or GRMZM2G135498 or GRMZM2G409312 or GRMZM2G135498 or GRMZM2G022563 or GRMZM2G135498 or GRMZM2G124335 or GRMZM2G135498 or GRMZM2G445602 or GRMZM2G135498 or GRMZM2G164974 or GRMZM2G135498 or GRMZM2G149636 or GRMZM2G135498 or GRMZM2G003138 or GRMZM2G135498 or GRMZM2G063024 or GRMZM2G135498 or GRMZM2G380650 or GRMZM2G135498 or GRMZM2G167438 or GRMZM2G168304 or GRMZM2G160417 or GRMZM2G168304 or GRMZM2G156620 or GRMZM2G168304 or GRMZM2G477683 or GRMZM2G168304 or GRMZM2G007757 or GRMZM2G168304 or GRMZM2G569948 or GRMZM2G168304 or GRMZM5G894016 or GRMZM2G168304 or GRMZM2G003501 or GRMZM2G168304 or GRMZM2G062718 or GRMZM2G168304 or GRMZM2G409312 or GRMZM2G168304 or GRMZM2G022563 or GRMZM2G168304 or GRMZM2G124335 or GRMZM2G168304 or GRMZM2G445602 or GRMZM2G168304 or GRMZM2G164974 or GRMZM2G168304 or GRMZM2G149636 or GRMZM2G168304 or GRMZM2G003138 or GRMZM2G168304 or GRMZM2G063024 or GRMZM2G168304 or GRMZM2G380650 or GRMZM2G168304 or GRMZM2G167438 or GRMZM2G160417 or GRMZM2G156620 or GRMZM2G160417 or GRMZM2G477683 or GRMZM2G160417 or GRMZM2G007757 or GRMZM2G160417 or GRMZM2G569948 or GRMZM2G160417 or GRMZM5G894016 or GRMZM2G160417 or GRMZM2G003501 or GRMZM2G160417 or GRMZM2G062718 or GRMZM2G160417 or GRMZM2G409312 or GRMZM2G160417 or GRMZM2G022563 or GRMZM2G160417 or GRMZM2G124335 or GRMZM2G160417 or GRMZM2G445602 or GRMZM2G160417 or GRMZM2G164974 or GRMZM2G160417 or GRMZM2G149636 or GRMZM2G160417 or GRMZM2G003138 or GRMZM2G160417 or GRMZM2G063024 or GRMZM2G160417 or GRMZM2G380650 or GRMZM2G160417 or GRMZM2G167438 or GRMZM2G156620 or GRMZM2G477683 or GRMZM2G156620 or GRMZM2G007757 or GRMZM2G156620 or GRMZM2G569948 or GRMZM2G156620 or GRMZM5G894016 or GRMZM2G156620 or GRMZM2G003501 or GRMZM2G156620 or GRMZM2G062718 or GRMZM2G156620 or GRMZM2G409312 or GRMZM2G156620 or GRMZM2G022563 or GRMZM2G156620 or GRMZM2G124335 or GRMZM2G156620 or GRMZM2G445602 or GRMZM2G156620 or GRMZM2G164974 or GRMZM2G156620 or GRMZM2G149636 or GRMZM2G156620 or GRMZM2G003138 or GRMZM2G156620 or GRMZM2G063024 or GRMZM2G156620 or GRMZM2G380650 or GRMZM2G156620 or GRMZM2G167438 or GRMZM2G477683 or GRMZM2G007757 or GRMZM2G477683 or GRMZM2G569948 or GRMZM2G477683 or GRMZM5G894016 or GRMZM2G477683 or GRMZM2G003501 or GRMZM2G477683 or GRMZM2G062718 or GRMZM2G477683 or GRMZM2G409312 or GRMZM2G477683 or GRMZM2G022563 or GRMZM2G477683 or GRMZM2G124335 or GRMZM2G477683 or GRMZM2G445602 or GRMZM2G477683 or GRMZM2G164974 or GRMZM2G477683 or GRMZM2G149636 or GRMZM2G477683 or GRMZM2G003138 or GRMZM2G477683 or GRMZM2G063024 or GRMZM2G477683 or GRMZM2G380650 or GRMZM2G477683 or GRMZM2G167438 or GRMZM2G007757 or GRMZM2G569948 or GRMZM2G007757 or GRMZM5G894016 or GRMZM2G007757 or GRMZM2G003501 or GRMZM2G007757 or GRMZM2G062718 or GRMZM2G007757 or GRMZM2G409312 or GRMZM2G007757 or GRMZM2G022563 or GRMZM2G007757 or GRMZM2G124335 or GRMZM2G007757 or GRMZM2G445602 or GRMZM2G007757 or GRMZM2G164974 or GRMZM2G007757 or GRMZM2G149636 or GRMZM2G007757 or GRMZM2G003138 or GRMZM2G007757 or GRMZM2G063024 or GRMZM2G007757 or GRMZM2G380650 or GRMZM2G007757 or GRMZM2G167438 or GRMZM2G569948 or GRMZM5G894016 or GRMZM2G569948 or GRMZM2G003501 or GRMZM2G569948 or GRMZM2G062718 or GRMZM2G569948 or GRMZM2G409312 or GRMZM2G569948 or GRMZM2G022563 or GRMZM2G569948 or GRMZM2G124335 or GRMZM2G569948 or GRMZM2G445602 or GRMZM2G569948 or GRMZM2G164974 or GRMZM2G569948 or GRMZM2G149636 or GRMZM2G569948 or GRMZM2G003138 or GRMZM2G569948 or GRMZM2G063024 or GRMZM2G569948 or GRMZM2G380650 or GRMZM2G569948 or GRMZM2G167438 or GRMZM5G894016 or GRMZM2G003501 or GRMZM5G894016 or GRMZM2G062718 or GRMZM5G894016 or GRMZM2G409312 or GRMZM5G894016 or GRMZM2G022563 or GRMZM5G894016 or GRMZM2G124335 or GRMZM5G894016 or GRMZM2G445602 or GRMZM5G894016 or GRMZM2G164974 or GRMZM5G894016 or GRMZM2G149636 or GRMZM5G894016 or GRMZM2G003138 or GRMZM5G894016 or GRMZM2G063024 or GRMZM5G894016 or GRMZM2G380650 or GRMZM5G894016 or GRMZM2G167438 or GRMZM2G003501 or GRMZM2G062718 or GRMZM2G003501 or GRMZM2G409312 or GRMZM2G003501 or GRMZM2G022563 or GRMZM2G003501 or GRMZM2G124335 or GRMZM2G003501 or GRMZM2G445602 or GRMZM2G003501 or GRMZM2G164974 or GRMZM2G003501 or GRMZM2G149636 or GRMZM2G003501 or GRMZM2G003138 or GRMZM2G003501 or GRMZM2G063024 or GRMZM2G003501 or GRMZM2G380650 or GRMZM2G003501 or GRMZM2G167438 or GRMZM2G062718 or GRMZM2G409312 or GRMZM2G062718 or GRMZM2G022563 or GRMZM2G062718 or GRMZM2G124335 or GRMZM2G062718 or GRMZM2G445602 or GRMZM2G062718 or GRMZM2G164974 or GRMZM2G062718 or GRMZM2G149636 or GRMZM2G062718 or GRMZM2G003138 or GRMZM2G062718 or GRMZM2G063024 or GRMZM2G062718 or GRMZM2G380650 or GRMZM2G062718 or GRMZM2G167438 or GRMZM2G409312 or GRMZM2G022563 or GRMZM2G409312 or GRMZM2G124335 or GRMZM2G409312 or GRMZM2G445602 or GRMZM2G409312 or GRMZM2G164974 or GRMZM2G409312 or GRMZM2G149636 or GRMZM2G409312 or GRMZM2G003138 or GRMZM2G409312 or GRMZM2G063024 or GRMZM2G409312 or GRMZM2G380650 or GRMZM2G409312 or GRMZM2G167438 or GRMZM2G022563 or GRMZM2G124335 or GRMZM2G022563 or GRMZM2G445602 or GRMZM2G022563 or GRMZM2G164974 or GRMZM2G022563 or GRMZM2G149636 or GRMZM2G022563 or GRMZM2G003138 or GRMZM2G022563 or GRMZM2G063024 or GRMZM2G022563 or GRMZM2G380650 or GRMZM2G022563 or GRMZM2G167438 or GRMZM2G124335 or GRMZM2G445602 or GRMZM2G124335 or GRMZM2G164974 or GRMZM2G124335 or GRMZM2G149636 or GRMZM2G124335 or GRMZM2G003138 or GRMZM2G124335 or GRMZM2G063024 or GRMZM2G124335 or GRMZM2G380650 or GRMZM2G124335 or GRMZM2G167438 or GRMZM2G445602 or GRMZM2G164974 or GRMZM2G445602 or GRMZM2G149636 or GRMZM2G445602 or GRMZM2G003138 or GRMZM2G445602 or GRMZM2G063024 or GRMZM2G445602 or GRMZM2G380650 or GRMZM2G445602 or GRMZM2G167438 or GRMZM2G164974 or GRMZM2G149636 or GRMZM2G164974 or GRMZM2G003138 or GRMZM2G164974 or GRMZM2G063024 or GRMZM2G164974 or GRMZM2G380650 or GRMZM2G164974 or GRMZM2G167438 or GRMZM2G149636 or GRMZM2G003138 or GRMZM2G149636 or GRMZM2G063024 or GRMZM2G149636 or GRMZM2G380650 or GRMZM2G149636 or GRMZM2G167438 or GRMZM2G003138 or GRMZM2G063024 or GRMZM2G003138 or GRMZM2G380650 or GRMZM2G003138 or GRMZM2G167438 or GRMZM2G063024 or GRMZM2G380650 or GRMZM2G063024 or GRMZM2G167438 or GRMZM2G380650 or GRMZM2G167438